AGORA2 Helicobacter pylori GAM249T: Vitamin B12 metabolism
Organism: Helicobacter pylori GAM249T
10 reactions and 1 gene.
Reactions are grouped by the subsystem they have in other AGORA2 strains.

- ATP + Cobinamide + proton ⇌ Adenosyl cobinamide + triphosphate(5-) in the cytoplasm. Cobinamide adenyltransferase (EC 2.5.1.17), no gene assigned.
- Adenosyl cobinamide + ATP → Adenosyl cobinamide phosphate + ADP + proton in the cytoplasm. Adenosyl cobinamide kinase (EC 2.7.1.156), no gene assigned.
- Adenosyl cobinamide phosphate + GTP + proton → Adenosine-GDP-cobinamide + Diphosphate in the cytoplasm. Adenosyl cobinamide phosphate guanyltransferase (EC 2.7.1.156), no gene assigned.
- Adenosine-GDP-cobinamide + N1-(alpha-D-ribosyl)-5,6-dimethylbenzimidazole → Adenosylcobalamin + GMP + proton in the cytoplasm. Adenosylcobalamin 5-phosphate synthase (EC 3.1.3.73), no gene assigned.
- 2 S-Adenosyl-L-methionine + Coproporphyrinogen III → 2 Carbon dioxide + 2 5-Deoxyadenosine + 2 L-methionine + Protoporphyrinogen IX in the cytoplasm. Oxygen Independent coproporphyrinogen-III oxidase (EC 1.3.99.22), encoded by HMPREF1410_RS04360.
- 3 Fumarate + Protoporphyrinogen IX → Protoporphyrin + 3 Succinate in the cytoplasm. protoporphyrinogen oxidase (anaerobic) (EC 1.3.3.4), no gene assigned.
- N1-(5-Phospho-alpha-D-ribosyl)-5,6-dimethylbenzimidazole + Water → hydrogenphosphate + N1-(alpha-D-ribosyl)-5,6-dimethylbenzimidazole in the cytoplasm. alpha-ribazole 5-phosphate phosphatase (EC 3.1.3.-), no gene assigned.
- 2 S-Adenosyl-L-methionine + Uroporphyrinogen III → 2 S-Adenosyl-L-homocysteine + dihydrosirohydrochlorin + proton in the cytoplasm. uroporphyrinogen methyltransferase (EC 2.1.1.107), no gene assigned.
- dihydrosirohydrochlorin + Nicotinamide adenine dinucleotide → proton + Nicotinamide adenine dinucleotide - reduced + sirohydrochlorin in the cytoplasm. sirohydrochlorin dehydrogenase (NAD) (EC 1.3.1.76, 2.1.1.107), no gene assigned.
- Fe2+ + sirohydrochlorin → 3 proton + Siroheme in the cytoplasm. sirohydrochlorin ferrochelatase (EC 2.1.1.107, 1.3.1.76, 4.99.1.4), no gene assigned.